tRNA charging in Limosilactobacillus reuteri
Subsystem of Lreu_IRT (Lactobacillus_reuteri_MM41A_GEM), a genome-scale metabolic model of Limosilactobacillus reuteri. It holds 19 reactions and 24 genes.
The model file names no subsystems; reactions are grouped by the subsystem or pathway that their identifiers have in BiGG, VMH, KEGG or MetaCyc, so a group may be only a fragment of its pathway.

reaction | equation | compartment | EC | gene rule | PMID
ALATRS: Alanyl tRNA synthetase | L-Alanine + ATP + TRNA(Ala) → L-Alanyl-tRNA(Ala) + AMP + H+ + Diphosphate | cytosol | 6.1.1.7 | LRIRT_RS02810 | -
ARGTRS: Arginyl tRNA synthetase | L-Arginine + ATP + TRNA(Arg) → AMP + L-Arginyl-tRNA(Arg) + H+ + Diphosphate | cytosol | 6.1.1.19 | LRIRT_RS06525 | -
ASNTRS: Asparaginyl tRNA synthetase | L-Asparagine + ATP + TRNA Asn C10H17O10PR2 → AMP + L-Asparaginyl-tRNA(Asn) + H+ + Diphosphate | cytosol | 6.1.1.22 | LRIRT_RS09685 or lp_0956_missing | -
ASPTRS: Aspartyl tRNA synthetase | L-Aspartate + ATP + TRNA(Asp) → AMP + L-Aspartyl-tRNA(Asp) + H+ + Diphosphate | cytosol | 6.1.1.12, 6.1.1.23 | LRIRT_RS03930 | -
CYSTRS: Cysteinyl tRNA synthetase | ATP + L-Cysteine + TRNA(Cys) → AMP + L-Cysteinyl-tRNA(Cys) + H+ + Diphosphate | cytosol | 6.1.1.15, 6.1.1.16 | LRIRT_RS01590 | -
GLYTRS: Glycyl tRNA synthetase | ATP + Glycine + TRNA(Gly) → AMP + Glycyl-tRNA(Gly) + H+ + Diphosphate | cytosol | 6.1.1.14 | LRIRT_RS04015 and LRIRT_RS04010 | -
HISTRS: Histidyl tRNA synthetase | ATP + L-Histidine + TRNA(His) → AMP + H+ + L-Histidyl-tRNA(His) + Diphosphate | cytosol | 6.1.1.21 | lp_2561_missing or LRIRT_RS09495 | -
ILETRS: Isoleucyl tRNA synthetase | ATP + L-Isoleucine + TRNA(Ile) → AMP + H+ + L-Isoleucyl-tRNA(Ile) + Diphosphate | cytosol | 6.1.1.5 | LRIRT_RS03285 | -
LEUTRS: Leucyl tRNA synthetase | ATP + L-Leucine + TRNA(Leu) → AMP + H+ + L-Leucyl-tRNA(Leu) + Diphosphate | cytosol | 6.1.1.4 | LRIRT_RS06660 | -
LYSTRS: Lysyl tRNA synthetase | ATP + L-Lysine + TRNA(Lys) → AMP + H+ + L-Lysine-tRNA (Lys) + Diphosphate | cytosol | 6.1.1.6 | LRIRT_RS01385 | -
METTRS: Methionyl tRNA synthetase | ATP + L-Methionine + TRNA(Met) → AMP + H+ + L-Methionyl-tRNA (Met) + Diphosphate | cytosol | 6.1.1.10 | LRIRT_RS01080 | -
FMETTRS: Methionyl tRNA formyltransferase | 10-Formyltetrahydrofolate + L-Methionyl-tRNA (Met) → N-Formylmethionyl-tRNA + 5,6,7,8-Tetrahydrofolate | cytosol | 2.1.2.9 | LRIRT_RS06030 | -
PHETRS: Phenylalanyl tRNA synthetase | ATP + L-Phenylalanine + TRNA(Phe) → AMP + H+ + L-Phenylalanyl-tRNA(Phe) + Diphosphate | cytosol | 6.1.1.20 | LRIRT_RS06265 and LRIRT_RS06260 | -
PROTRS: Prolyl tRNA synthetase | ATP + L-Proline + TRNA(Pro) → AMP + H+ + Diphosphate + L-Prolyl-tRNA(Pro) | cytosol | 6.1.1.15 | LRIRT_RS03765 | -
SERTRS: Seryl tRNA synthetase | ATP + L-Serine + TRNA(Ser) → AMP + H+ + Diphosphate + L-Seryl-tRNA(Ser) | cytosol | 6.1.1.11 | LRIRT_RS00495 or lp_0501_missing | -
THRTRS: Threonyl tRNA synthetase | ATP + L-Threonine + TRNA(Thr) → AMP + H+ + Diphosphate + L-Threonyl-tRNA(Thr) | cytosol | 6.1.1.3 | LRIRT_RS09570 | -
TRPTRS: Tryptophanyl tRNA synthetase | ATP + TRNA(Trp) + L-Tryptophan → AMP + H+ + Diphosphate + L-Tryptophanyl-tRNA(Trp) | cytosol | 6.1.1.2 | LRIRT_RS01050 | -
TYRTRS: Tyrosyl tRNA synthetase | ATP + TRNA(Tyr) + L-Tyrosine → AMP + H+ + Diphosphate + L-Tyrosyl-tRNA(Tyr) | cytosol | 6.1.1.1 | LRIRT_RS00745 | -
VALTRS: Valyl tRNA synthetase | ATP + TRNA(Val) + L-Valine → AMP + H+ + Diphosphate + L-Valyl-tRNA(Val) | cytosol | 6.1.1.9 | LRIRT_RS02665 | -